A KEGG organism pathway
Organism: Burkholderia mallei FMH 23344 (Prokaryotes > Bacteria > Betaproteobacteria > Burkholderia) (part 1 of 3)
Derived from the reference map by orthology, which does not show that the pathway is active here.

Reaction sequence 1
(1) beta-D-Glucose 6-phosphate <=> D-Glucono-1,5-lactone 6-phosphate. beta-D-Glucose 6-phosphate + NADP+ <=> D-Glucono-1,5-lactone 6-phosphate + NADPH + H+ (R02736, EC 1.1.1.363, 1.1.1.49). Catalysed by glucose-6-phosphate 1-dehydrogenase: zwf (DM51_1786). Alternatively: beta-D-Glucose 6-phosphate + NAD+ <=> D-Glucono-1,5-lactone 6-phosphate + NADH + H+ (R10907, EC 1.1.1.363). Catalysed by glucose-6-phosphate 1-dehydrogenase: zwf.
(2) D-Glucono-1,5-lactone 6-phosphate <=> 6-Phospho-D-gluconate. D-Glucono-1,5-lactone 6-phosphate + H2O <=> 6-Phospho-D-gluconate (R02035, EC 3.1.1.31). Catalysed by 6-phosphogluconolactonase: DM51_1787; 6-phosphogluconolactonase: DM51_1597.
(3) 6-Phospho-D-gluconate <=> D-Ribulose 5-phosphate. 6-Phospho-D-gluconate + NADP+ <=> D-Ribulose 5-phosphate + CO2 + NADPH + H+ (R01528, EC 1.1.1.44). Catalysed by 6-phosphogluconate dehydrogenase: gnd (DM51_4142). Alternatively: 6-Phospho-D-gluconate + NAD+ <=> D-Ribulose 5-phosphate + CO2 + NADH + H+ (R10221, EC 1.1.1.343). Catalysed by 6-phosphogluconate dehydrogenase: gnd.
(4) D-Ribulose 5-phosphate <=> D-Xylulose 5-phosphate (R01529, EC 5.1.3.1). Catalysed by ribulose-phosphate 3-epimerase: rpe (DM51_4257).
(5) From the product of step 3: D-Ribulose 5-phosphate <=> D-Ribose 5-phosphate. D-Ribose 5-phosphate <=> D-Ribulose 5-phosphate (R01056, EC 5.3.1.6). Catalysed by ribose 5-phosphate isomerase A: rpiA (DM51_981); ribose 5-phosphate isomerase B: rpiB (DM51_3508).
(6) D-Ribose 5-phosphate + D-Xylulose 5-phosphate <=> Sedoheptulose 7-phosphate + D-Glyceraldehyde 3-phosphate. Sedoheptulose 7-phosphate + D-Glyceraldehyde 3-phosphate <=> D-Ribose 5-phosphate + D-Xylulose 5-phosphate (R01641, EC 2.2.1.1). Catalysed by transketolase: DM51_1324, DM51_1325, tkt (DM51_2105).
(7) Sedoheptulose 7-phosphate + D-Glyceraldehyde 3-phosphate <=> D-Erythrose 4-phosphate + D-Fructose 6-phosphate (R08575, EC 2.2.1.2). Catalysed by transaldolase: tal (DM51_1611).
(8) D-Erythrose 4-phosphate + D-Xylulose 5-phosphate <=> D-Fructose 6-phosphate + D-Glyceraldehyde 3-phosphate. D-Fructose 6-phosphate + D-Glyceraldehyde 3-phosphate <=> D-Erythrose 4-phosphate + D-Xylulose 5-phosphate (R01067, EC 2.2.1.1). Catalysed by transketolase: DM51_1324, DM51_1325, tkt.
(9) D-Fructose 6-phosphate <=> alpha-D-Glucose 6-phosphate. alpha-D-Glucose 6-phosphate <=> D-Fructose 6-phosphate (R13199, EC 5.3.1.9). Catalysed by glucose-6-phosphate isomerase: DM51_1160.
(10) alpha-D-Glucose 6-phosphate <=> beta-D-Glucose 6-phosphate (R02739, EC 5.3.1.9). Catalysed by glucose-6-phosphate isomerase: DM51_1160.

Reaction sequence 2
(1) Benzoate <=> (1R,6S)-1,6-Dihydroxycyclohexa-2,4-diene-1-carboxylate. Benzoate + NADH + H+ + Oxygen <=> (1R,6S)-1,6-Dihydroxycyclohexa-2,4-diene-1-carboxylate + NAD+ (R05621, EC 1.14.12.10). Catalysed by benzoate/toluate 1,2-dioxygenase subunit alpha: benA (DM51_3938); benzoate/toluate 1,2-dioxygenase subunit beta: benB (DM51_3937); benzoate/toluate 1,2-dioxygenase reductase component: benC (DM51_3936).
(2) (1R,6S)-1,6-Dihydroxycyclohexa-2,4-diene-1-carboxylate <=> Catechol. (1R,6S)-1,6-Dihydroxycyclohexa-2,4-diene-1-carboxylate + NAD+ <=> Catechol + NADH + CO2 + H+ (R00813, EC 1.3.1.25). Catalysed by dihydroxycyclohexadiene carboxylate dehydrogenase: DM51_3935.
(3) New starting compound: Toluate <=> cis-1,2-Dihydroxy-4-methylcyclohexa-3,5-diene-1-carboxylate. Toluate + Oxygen + NADH + H+ <=> cis-1,2-Dihydroxy-4-methylcyclohexa-3,5-diene-1-carboxylate + NAD+ (R05290, EC 1.14.12.-). Catalysed by benzoate/toluate 1,2-dioxygenase subunit alpha: benA; benzoate/toluate 1,2-dioxygenase subunit beta: benB; benzoate/toluate 1,2-dioxygenase reductase component: benC.
(4) cis-1,2-Dihydroxy-4-methylcyclohexa-3,5-diene-1-carboxylate <=> 4-Methylcatechol. cis-1,2-Dihydroxy-4-methylcyclohexa-3,5-diene-1-carboxylate + NAD+ <=> 4-Methylcatechol + CO2 + NADH + H+ (R05292, EC 1.3.1.67). Catalysed by dihydroxycyclohexadiene carboxylate dehydrogenase: DM51_3935.
(5) New starting compound: o-Toluate <=> 1,2-Dihydroxy-6-methylcyclohexa-3,5-dienecarboxylate. o-Toluate + Oxygen + NADH + H+ <=> 1,2-Dihydroxy-6-methylcyclohexa-3,5-dienecarboxylate + NAD+ (R05428, EC 1.14.12.-). Catalysed by benzoate/toluate 1,2-dioxygenase subunit alpha: benA; benzoate/toluate 1,2-dioxygenase subunit beta: benB; benzoate/toluate 1,2-dioxygenase reductase component: benC.
(6) 1,2-Dihydroxy-6-methylcyclohexa-3,5-dienecarboxylate <=> 2,3-Dihydroxytoluene. 1,2-Dihydroxy-6-methylcyclohexa-3,5-dienecarboxylate + NAD+ <=> 2,3-Dihydroxytoluene + NADH + CO2 + H+ (R05314, EC 1.3.1.68). Catalysed by dihydroxycyclohexadiene carboxylate dehydrogenase: DM51_3935.
(7) New starting compound: m-Methylbenzoate <=> 1,6-Dihydroxy-5-methylcyclohexa-2,4-dienecarboxylate. m-Methylbenzoate + NADH + Oxygen + H+ <=> 1,6-Dihydroxy-5-methylcyclohexa-2,4-dienecarboxylate + NAD+ (R05665, EC 1.14.12.-). Catalysed by benzoate/toluate 1,2-dioxygenase subunit alpha: benA; benzoate/toluate 1,2-dioxygenase subunit beta: benB; benzoate/toluate 1,2-dioxygenase reductase component: benC.
(8) 1,6-Dihydroxy-5-methylcyclohexa-2,4-dienecarboxylate <=> 2,3-Dihydroxytoluene. 1,6-Dihydroxy-5-methylcyclohexa-2,4-dienecarboxylate + NAD+ <=> 2,3-Dihydroxytoluene + CO2 + NADH + H+ (R05309, EC 1.3.1.-). Catalysed by dihydroxycyclohexadiene carboxylate dehydrogenase: DM51_3935.

Reaction sequence 3
(1) Oxaloacetate + Propanoyl-CoA <=> 2-Methylcitrate. 2-Methylcitrate + CoA <=> Propanoyl-CoA + Oxaloacetate + H2O (R00931, EC 2.3.3.5). Catalysed by 2-methylcitrate synthase: DM51_3562.
(2) 2-Methylcitrate <=> 2-Methyl-trans-aconitate. 2-Methylcitrate <=> 2-Methyl-trans-aconitate + H2O (R11263, EC 4.2.1.117). Catalysed by 2-methylcitrate dehydratase (2-methyl-trans-aconitate forming): acnD (DM51_3561).
(3) 2-Methyl-trans-aconitate <=> (Z)-But-2-ene-1,2,3-tricarboxylate (R11264, EC 5.3.3.-). Catalysed by 2-methylaconitate isomerase: prpF (DM51_3560).
Alternative to steps 2-3: 2-Methylcitrate <=> (Z)-But-2-ene-1,2,3-tricarboxylate. 2-Methylcitrate <=> (Z)-But-2-ene-1,2,3-tricarboxylate + H2O (R04424, EC 4.2.1.79). Catalysed by 2-methylcitrate dehydratase: prpD (DM51_3448), DM51_3637.
(4) (Z)-But-2-ene-1,2,3-tricarboxylate <=> (2S,3R)-3-Hydroxybutane-1,2,3-tricarboxylate. (2S,3R)-3-Hydroxybutane-1,2,3-tricarboxylate <=> (Z)-But-2-ene-1,2,3-tricarboxylate + H2O (R04425, EC 4.2.1.99). Catalysed by aconitate hydratase A / 2-methylisocitrate dehydratase: acnA (DM51_3449).
(5) (2S,3R)-3-Hydroxybutane-1,2,3-tricarboxylate <=> Succinate. (2S,3R)-3-Hydroxybutane-1,2,3-tricarboxylate <=> Pyruvate + Succinate (R00409, EC 4.1.3.30). Catalysed by isocitrate/methylisocitrate lyase: aceA (DM51_1287); methylisocitrate lyase: prpB (DM51_3563).
(6) Succinate <=> Fumarate. Quinone + Succinate <=> Hydroquinone + Fumarate (R02164, EC 1.3.5.1). Catalysed by succinate dehydrogenase flavoprotein subunit: sdhA (DM51_3441); succinate dehydrogenase iron-sulfur subunit: DM51_3440, DM51_3676; succinate dehydrogenase cytochrome b subunit: sdhC (DM51_3443); succinate dehydrogenase membrane anchor subunit: sdhD (DM51_3442).
(7) Fumarate <=> (S)-Malate. (S)-Malate <=> Fumarate + H2O (R01082, EC 4.2.1.2). Catalysed by fumarate hydratase, class I: DM51_3490; fumarate hydratase, class II: fumC (DM51_284).
(8) (S)-Malate <=> Oxaloacetate. (S)-Malate + NAD+ <=> Oxaloacetate + NADH + H+ (R00342, EC 1.1.1.37). Catalysed by malate dehydrogenase: mdh (DM51_3445).

Reaction sequence 4
(1) 3,4-Dihydroxyphenylacetate <=> 2-Hydroxy-5-carboxymethylmuconate semialdehyde. 3,4-Dihydroxyphenylacetate + Oxygen <=> 2-Hydroxy-5-carboxymethylmuconate semialdehyde (R03303, EC 1.13.11.15). Catalysed by 3,4-dihydroxyphenylacetate 2,3-dioxygenase: hpaD (DM51_4806).
(2) 2-Hydroxy-5-carboxymethylmuconate semialdehyde <=> 5-Carboxymethyl-2-hydroxymuconate. 2-Hydroxy-5-carboxymethylmuconate semialdehyde + NAD+ + H2O <=> 5-Carboxymethyl-2-hydroxymuconate + NADH + H+ (R04418, EC 1.2.1.60). Catalysed by 5-carboxymethyl-2-hydroxymuconic-semialdehyde dehydrogenase: hpaE (DM51_4807).
(3) 5-Carboxymethyl-2-hydroxymuconate <=> 5-Carboxy-2-oxohept-3-enedioate (R04379, EC 5.3.3.10). Catalysed by 5-carboxymethyl-2-hydroxymuconate isomerase: DM51_4805.
(4) 5-Carboxy-2-oxohept-3-enedioate <=> 2-Hydroxyhepta-2,4-dienedioate. 5-Carboxy-2-oxohept-3-enedioate <=> 2-Hydroxyhepta-2,4-dienedioate + CO2 (R04380, EC 4.1.1.68). Catalysed by 5-oxopent-3-ene-1,2,5-tricarboxylate decarboxylase / 2-hydroxyhepta-2,4-diene-1,7-dioate isomerase: hpaG (DM51_4808), hpaG (DM51_4809).
(5) 2-Hydroxyhepta-2,4-dienedioate <=> 2-Oxohept-3-enedioate. 2-Oxohept-3-enedioate <=> 2-Hydroxyhepta-2,4-dienedioate (R04134, EC 5.3.3.-). Catalysed by 5-oxopent-3-ene-1,2,5-tricarboxylate decarboxylase / 2-hydroxyhepta-2,4-diene-1,7-dioate isomerase: hpaG.

Reaction sequence 5
(1) beta-D-Glucose 6-phosphate <=> D-Glucono-1,5-lactone 6-phosphate. Reaction R02736 (zwf), as in step 1 of reaction sequence 1.
(2) D-Glucono-1,5-lactone 6-phosphate <=> 6-Phospho-D-gluconate. Reaction R02035 (DM51_1787, DM51_1597), as in step 2 of reaction sequence 1.
(3) 6-Phospho-D-gluconate <=> 2-Dehydro-3-deoxy-6-phospho-D-gluconate. 6-Phospho-D-gluconate <=> 2-Dehydro-3-deoxy-6-phospho-D-gluconate + H2O (R02036, EC 4.2.1.12). Catalysed by phosphogluconate dehydratase: edd (DM51_2083).
(4) 2-Dehydro-3-deoxy-6-phospho-D-gluconate <=> D-Glyceraldehyde 3-phosphate + Pyruvate (R05605, EC 4.1.2.14). Catalysed by 2-dehydro-3-deoxyphosphogluconate aldolase / (4S)-4-hydroxy-2-oxoglutarate aldolase: eda (DM51_2082).

Reaction sequence 6
(1) Sulfate <=> Adenylyl sulfate. ATP + Sulfate <=> Diphosphate + Adenylyl sulfate (R00529, EC 2.7.7.4). Catalysed by sulfate adenylyltransferase subunit 1: cysN (DM51_441); sulfate adenylyltransferase subunit 2: cysD (DM51_1319), cysD (DM51_440).
(2) Adenylyl sulfate <=> 3'-Phosphoadenylyl sulfate. ATP + Adenylyl sulfate <=> ADP + 3'-Phosphoadenylyl sulfate (R00509, EC 2.7.1.25). Catalysed by adenylylsulfate kinase: cysC (DM51_1336), cysC (DM51_3912), cysC (DM51_419).
(3) 3'-Phosphoadenylyl sulfate <=> Sulfite. Thioredoxin + 3'-Phosphoadenylyl sulfate <=> Thioredoxin disulfide + Sulfite + Adenosine 3',5'-bisphosphate (R02021, EC 1.8.4.8). Catalysed by phosphoadenosine phosphosulfate reductase: DM51_439.
(4) Sulfite <=> Hydrogen sulfide. Hydrogen sulfide + 3 NADP+ + 3 H2O <=> Sulfite + 3 NADPH + 3 H+ (R00858, EC 1.8.1.2). Catalysed by sulfite reductase (NADPH) flavoprotein alpha-component: DM51_4481, DM51_4758; sulfite reductase (NADPH) hemoprotein beta-component: DM51_2653, DM51_437.

Reaction sequence 7
(1) Catechol <=> cis,cis-Muconate. Catechol + Oxygen <=> cis,cis-Muconate (R00817, EC 1.13.11.1). Catalysed by catechol 1,2-dioxygenase: catA (DM51_3951).
(2) cis,cis-Muconate <=> (S)-5-Oxo-2,5-dihydrofuran-2-acetate (R06989, EC 5.5.1.1). Catalysed by muconate cycloisomerase: DM51_3952.
(3) (S)-5-Oxo-2,5-dihydrofuran-2-acetate <=> 2-Oxo-2,3-dihydrofuran-5-acetate (R06990, EC 5.3.3.4). Catalysed by muconolactone D-isomerase: catC (DM51_3950).
(4) 2-Oxo-2,3-dihydrofuran-5-acetate <=> 3-Oxoadipate. 2-Oxo-2,3-dihydrofuran-5-acetate + H2O <=> 3-Oxoadipate (R02991, EC 3.1.1.24). Catalysed by 3-oxoadipate enol-lactonase: pcaD (DM51_3825).

Reaction sequence 8
(1) Nitrate <=> Nitrite. Nitrite + Acceptor + H2O <=> Nitrate + Reduced acceptor (R00798, EC 1.7.99.-). Catalysed by nitrate reductase / nitrite oxidoreductase, alpha subunit: DM51_1419; nitrate reductase / nitrite oxidoreductase, beta subunit: narH (DM51_1420); assimilatory nitrate reductase catalytic subunit: DM51_2728; nitrate reductase gamma subunit: narI (DM51_1422).
(2) Nitrite <=> Ammonia. Ammonia + 3 NAD+ + 2 H2O <=> Nitrite + 3 NADH + 3 H+ (R00787, EC 1.7.1.15, 1.7.1.4). Catalysed by nitrite reductase (NADH) large subunit: nirB (DM51_4760); nitrite reductase (NADH) small subunit: nirD (DM51_4759); nitrite reductase [NAD(P)H] small subunit: DM51_2727; nitrite reductase [NAD(P)H] large subunit: nirB (DM51_2726). Alternatively: Ammonia + 3 NADP+ + 2 H2O <=> Nitrite + 3 NADPH + 3 H+ (R00789, EC 1.7.1.4). Catalysed by nitrite reductase [NAD(P)H] small subunit: DM51_2727; nitrite reductase [NAD(P)H] large subunit: nirB.

Reaction sequence 9
(1) Anthranilate <=> Catechol. Anthranilate + Oxygen + NADH + H+ <=> Catechol + Ammonia + CO2 + NAD+ (R00823, EC 1.14.12.1). Catalysed by anthranilate 1,2-dioxygenase large subunit: DM51_3955; anthranilate 1,2-dioxygenase small subunit: DM51_3956; anthranilate 1,2-dioxygenase ferredoxin component: DM51_3957; anthranilate 1,2-dioxygenase ferredoxin reductase component: DM51_3958. Alternatively: Anthranilate + Oxygen + NADPH + H+ <=> Catechol + Ammonia + CO2 + NADP+ (R00825, EC 1.14.12.1). Catalysed by anthranilate 1,2-dioxygenase large subunit: DM51_3955; anthranilate 1,2-dioxygenase small subunit: DM51_3956; anthranilate 1,2-dioxygenase ferredoxin component: DM51_3957; anthranilate 1,2-dioxygenase ferredoxin reductase component: DM51_3958.

Reaction sequence 10
(1) Acetyl-CoA <=> Acetyl phosphate. Acetyl-CoA + Orthophosphate <=> CoA + Acetyl phosphate (R00230, EC 2.3.1.8). Catalysed by phosphate acetyltransferase: DM51_3882.
(2) Acetyl phosphate <=> Acetate. ATP + Acetate <=> ADP + Acetyl phosphate (R00315, EC 2.7.2.1). Catalysed by acetate kinase: ackA (DM51_3881).

Reaction sequence 11 (genes listed for only part of it)
(1) CO2 + D-Ribulose 1,5-bisphosphate <=> 3-Phospho-D-glycerate. Reaction R00024. No gene is listed for this step.
(2) 3-Phospho-D-glycerate <=> 3-Phospho-D-glyceroyl phosphate. ATP + 3-Phospho-D-glycerate <=> ADP + 3-Phospho-D-glyceroyl phosphate (R01512, EC 2.7.2.3). Catalysed by phosphoglycerate kinase: DM51_91.
(3) 3-Phospho-D-glyceroyl phosphate <=> D-Glyceraldehyde 3-phosphate. D-Glyceraldehyde 3-phosphate + Orthophosphate + NAD+ <=> 3-Phospho-D-glyceroyl phosphate + NADH + H+ (R01061, EC 1.2.1.12). Catalysed by glyceraldehyde 3-phosphate dehydrogenase (phosphorylating): gap (DM51_2104).
(4) D-Glyceraldehyde 3-phosphate <=> Glycerone phosphate (R01015, EC 5.3.1.1). Catalysed by triosephosphate isomerase (TIM): tpiA (DM51_1510).
(5) D-Glyceraldehyde 3-phosphate + Glycerone phosphate <=> D-Fructose 1,6-bisphosphate. D-Fructose 1,6-bisphosphate <=> Glycerone phosphate + D-Glyceraldehyde 3-phosphate (R01068, EC 4.1.2.13). Catalysed by fructose-bisphosphate aldolase, class II: fba (DM51_93).
(6) D-Fructose 1,6-bisphosphate <=> D-Fructose 6-phosphate. D-Fructose 1,6-bisphosphate + H2O <=> D-Fructose 6-phosphate + Orthophosphate (R00762, EC 3.1.3.11). Catalysed by fructose-1,6-bisphosphatase I: DM51_259.
(7) D-Fructose 6-phosphate + D-Glyceraldehyde 3-phosphate <=> D-Erythrose 4-phosphate + D-Xylulose 5-phosphate. Reaction R01067 (DM51_1324, DM51_1325, tkt), as in step 8 of reaction sequence 1.
(8) D-Erythrose 4-phosphate + Glycerone phosphate <=> Sedoheptulose 1,7-bisphosphate. Sedoheptulose 1,7-bisphosphate <=> Glycerone phosphate + D-Erythrose 4-phosphate (R01829, EC 4.1.2.13). Catalysed by fructose-bisphosphate aldolase, class II: fba.
(9) From the product of step 7: D-Erythrose 4-phosphate + D-Fructose 6-phosphate <=> Sedoheptulose 7-phosphate + D-Glyceraldehyde 3-phosphate. Reaction R08575 (tal), as in step 7 of reaction sequence 1.
(10) From the product of step 8: Sedoheptulose 1,7-bisphosphate <=> Sedoheptulose 7-phosphate. Reaction R01845. No gene is listed for this step.
(11) Sedoheptulose 7-phosphate + D-Glyceraldehyde 3-phosphate <=> D-Ribose 5-phosphate + D-Xylulose 5-phosphate. Reaction R01641 (DM51_1324, DM51_1325, tkt), as in step 6 of reaction sequence 1.
(12) D-Ribose 5-phosphate <=> D-Ribulose 5-phosphate. Reaction R01056 (rpiA, rpiB), as in step 5 of reaction sequence 1.
(13) From the product of step 11: D-Xylulose 5-phosphate <=> D-Ribulose 5-phosphate. Reaction R01529 (rpe), as in step 4 of reaction sequence 1.
(14) D-Ribulose 5-phosphate <=> D-Ribulose 1,5-bisphosphate. Reaction R01523. No gene is listed for this step.

Reaction sequence 12 (genes listed for only part of it)
(1) Acetyl-CoA <=> Pyruvate. Reaction R01196 or R10866. No gene is listed for this step.
(2) Pyruvate <=> Phosphoenolpyruvate. ATP + Pyruvate + H2O <=> AMP + Phosphoenolpyruvate + Orthophosphate (R00199, EC 2.7.9.2). Catalysed by pyruvate, water dikinase: ppsA (DM51_1236).
(3) Phosphoenolpyruvate <=> Oxaloacetate. Orthophosphate + Oxaloacetate <=> H2O + Phosphoenolpyruvate + CO2 (R00345, EC 4.1.1.31). Catalysed by phosphoenolpyruvate carboxylase: DM51_499.
(4) Oxaloacetate <=> (S)-Malate. Reaction R00342 (mdh), as in step 8 of reaction sequence 3.
(5) (S)-Malate <=> Fumarate. Reaction R01082 (DM51_3490, fumC), as in step 7 of reaction sequence 3.
(6) Fumarate <=> Succinate. Reaction R02164 (sdhA, DM51_3440, DM51_3676, sdhC, sdhD), as in step 6 of reaction sequence 3.
(7) Succinate <=> Succinyl-CoA. ATP + Succinate + CoA <=> ADP + Orthophosphate + Succinyl-CoA (R00405, EC 6.2.1.5). Catalysed by succinyl-CoA synthetase alpha subunit: sucD (DM51_73); succinyl-CoA synthetase beta subunit: sucC (DM51_72).
(8) Succinyl-CoA <=> 2-Oxoglutarate. Reaction R01197. No gene is listed for this step.
(9) 2-Oxoglutarate <=> Isocitrate. Isocitrate + NADP+ <=> 2-Oxoglutarate + CO2 + NADPH + H+ (R00267, EC 1.1.1.42). Catalysed by isocitrate dehydrogenase: icd (DM51_276).
(10) Isocitrate <=> cis-Aconitate. Isocitrate <=> cis-Aconitate + H2O (R01900, EC 4.2.1.3). Catalysed by aconitate hydratase: acnA.
(11) cis-Aconitate <=> Citrate. Citrate <=> cis-Aconitate + H2O (R01325, EC 4.2.1.3). Catalysed by aconitate hydratase: acnA.
(12) Citrate <=> (3S)-Citryl-CoA. Reaction R01322. No gene is listed for this step.
(13) (3S)-Citryl-CoA <=> Oxaloacetate + Acetyl-CoA. Reaction R00354. No gene is listed for this step.

Reaction sequence 13 (genes listed for only part of it)
(1) Phenylacetic acid <=> Phenylacetyl-CoA. ATP + Phenylacetic acid + CoA <=> AMP + Diphosphate + Phenylacetyl-CoA (R02539, EC 6.2.1.30). Catalysed by phenylacetate-CoA ligase: paaF (DM51_4261).
(2) Phenylacetyl-CoA <=> 2-(1,2-Epoxy-1,2-dihydrophenyl)acetyl-CoA. Phenylacetyl-CoA + Oxygen + NADPH + H+ <=> 2-(1,2-Epoxy-1,2-dihydrophenyl)acetyl-CoA + H2O + NADP+ (R09838, EC 1.14.13.149). Catalysed by ring-1,2-phenylacetyl-CoA epoxidase subunit PaaA: DM51_2209; ring-1,2-phenylacetyl-CoA epoxidase subunit PaaB: DM51_2210; ring-1,2-phenylacetyl-CoA epoxidase subunit PaaC: DM51_2211; ring-1,2-phenylacetyl-CoA epoxidase subunit PaaD: paaJ (DM51_2212); ring-1,2-phenylacetyl-CoA epoxidase subunit PaaE: DM51_2213.
(3) 2-(1,2-Epoxy-1,2-dihydrophenyl)acetyl-CoA <=> 2-Oxepin-2(3H)-ylideneacetyl-CoA (R09837, EC 5.3.3.18). Catalysed by 2-(1,2-epoxy-1,2-dihydrophenyl)acetyl-CoA isomerase: paaB (DM51_4263).
(4) 2-Oxepin-2(3H)-ylideneacetyl-CoA <=> 3-Oxo-5,6-dehydrosuberyl-CoA semialdehyde. Reaction R09836. No gene is listed for this step.
(5) 3-Oxo-5,6-dehydrosuberyl-CoA semialdehyde <=> 3-Oxo-5,6-dehydrosuberyl-CoA. Reaction R09820. No gene is listed for this step.
(6) 3-Oxo-5,6-dehydrosuberyl-CoA <=> 5-Carboxy-2-pentenoyl-CoA. 3-Oxo-5,6-dehydrosuberyl-CoA + CoA <=> 5-Carboxy-2-pentenoyl-CoA + Acetyl-CoA (R09839, EC 2.3.1.223). Catalysed by 2-(1,2-epoxy-1,2-dihydrophenyl)acetyl-CoA isomerase: paaB.
(7) 5-Carboxy-2-pentenoyl-CoA <=> (3S)-3-Hydroxyadipyl-CoA. 5-Carboxy-2-pentenoyl-CoA + H2O <=> (3S)-3-Hydroxyadipyl-CoA (R06942, EC 4.2.1.17). Catalysed by enoyl-CoA hydratase: DM51_4266.
(8) (3S)-3-Hydroxyadipyl-CoA <=> 3-Oxoadipyl-CoA. Reaction R06941. No gene is listed for this step.
(9) 3-Oxoadipyl-CoA <=> Succinyl-CoA. Succinyl-CoA + Acetyl-CoA <=> CoA + 3-Oxoadipyl-CoA (R00829, EC 2.3.1.16, 2.3.1.174). Catalysed by acetyl-CoA acyltransferase: DM51_5; 3-oxoadipyl-CoA thiolase: pcaF (DM51_3200), pcaF (DM51_4264).

Reaction sequence 14
(1) Nitrate <=> Nitrite. Reaction R00798 (DM51_1419, narH, DM51_2728, narI), as in step 1 of reaction sequence 8.
(2) Nitrite <=> Nitric oxide. Nitric oxide + H2O + Ferricytochrome c <=> Nitrite + Ferrocytochrome c + H+ (R00783, EC 1.7.2.1). Catalysed by nitrite reductase (NO-forming): nirK (DM51_4456), DM51_4494. Alternatively: Nitric oxide + H2O + Oxidized azurin <=> Nitrite + Reduced azurin + H+ (R00785, EC 1.7.2.1). Catalysed by nitrite reductase (NO-forming): nirK, DM51_4494.
(3) Nitric oxide <=> Nitrous oxide. 2 Nitric oxide + 2 Ferrocytochrome c + 2 H+ <=> Nitrous oxide + 2 Ferricytochrome c + H2O (R00294, EC 1.7.2.5). Catalysed by nitric oxide reductase subunit B: DM51_416, DM51_4495.
(4) Nitrous oxide <=> Nitrogen. Nitrogen + 2 Ferricytochrome c + H2O <=> Nitrous oxide + 2 Ferrocytochrome c + 2 H+ (R02804, EC 1.7.2.4). Catalysed by nitrous-oxide reductase: nosZ (DM51_748).

Reaction sequence 15 (genes listed for only part of it)
(1) L-Aspartate <=> 4-Phospho-L-aspartate. ATP + L-Aspartate <=> ADP + 4-Phospho-L-aspartate (R00480, EC 2.7.2.4). Catalysed by aspartate kinase: DM51_1344.
(2) 4-Phospho-L-aspartate <=> L-Aspartate 4-semialdehyde. L-Aspartate 4-semialdehyde + Orthophosphate + NADP+ <=> 4-Phospho-L-aspartate + NADPH + H+ (R02291, EC 1.2.1.11). Catalysed by aspartate-semialdehyde dehydrogenase: asd (DM51_3420).
(3) L-Aspartate 4-semialdehyde <=> L-2,4-Diaminobutanoate. L-Glutamate + L-Aspartate 4-semialdehyde <=> 2-Oxoglutarate + L-2,4-Diaminobutanoate (R06977, EC 2.6.1.76). Catalysed by diaminobutyrate-2-oxoglutarate transaminase: DM51_2745, DM51_3347.
(4) L-2,4-Diaminobutanoate <=> N(gamma)-Acetyldiaminobutyrate. Reaction R06978. No gene is listed for this step.
(5) N(gamma)-Acetyldiaminobutyrate <=> Ectoine. Reaction R06979. No gene is listed for this step.

Reaction sequence 16 (genes listed for only part of it)
(1) D-Galacturonate <=> D-Tagaturonate. Reaction R01983. No gene is listed for this step.
(2) D-Tagaturonate <=> D-Altronate. Reaction R02555. No gene is listed for this step.
(3) D-Altronate <=> 2-Dehydro-3-deoxy-D-gluconate. D-Altronate <=> 2-Dehydro-3-deoxy-D-gluconate + H2O (R01540, EC 4.2.1.7). Catalysed by altronate dehydratase small subunit: DM51_4355; altronate dehydratase large subunit: DM51_4356.
(4) 2-Dehydro-3-deoxy-D-gluconate <=> 2-Dehydro-3-deoxy-6-phospho-D-gluconate. ATP + 2-Dehydro-3-deoxy-D-gluconate <=> ADP + 2-Dehydro-3-deoxy-6-phospho-D-gluconate (R01541, EC 2.7.1.45). Catalysed by 2-dehydro-3-deoxygluconokinase: DM51_1037, DM51_715.
(5) 2-Dehydro-3-deoxy-6-phospho-D-gluconate <=> Pyruvate + D-Glyceraldehyde 3-phosphate. Reaction R05605 (eda), as in step 4 of reaction sequence 5.

Reaction sequence 17 (genes listed for only part of it)
(1) S,S-Dimethyl-beta-propiothetin <=> 3-(Methylthio)propanoate. Reaction R10333. No gene is listed for this step.
(2) 3-(Methylthio)propanoate <=> 3-(Methylthio)propanoyl-CoA. ATP + 3-(Methylthio)propanoate + CoA <=> AMP + Diphosphate + 3-(Methylthio)propanoyl-CoA (R10820, EC 6.2.1.44). Catalysed by 3-(methylthio)propionyl---CoA ligase: DM51_1150, DM51_5041.
(3) 3-(Methylthio)propanoyl-CoA <=> 3-(Methylthio)acryloyl-CoA. 3-(Methylthio)propanoyl-CoA + Acceptor <=> 3-(Methylthio)acryloyl-CoA + Reduced acceptor (R11130, EC 1.3.99.41). Catalysed by 3-(methylsulfanyl)propanoyl-CoA dehydrogenase: DM51_205, DM51_3.
(4) 3-(Methylthio)acryloyl-CoA <=> Methanethiol + Acetaldehyde. Reaction R10936. No gene is listed for this step.

Further reactions
Acetyl-CoA <=> Malonyl-CoA. ATP + Acetyl-CoA + HCO3- <=> ADP + Orthophosphate + Malonyl-CoA (R00742, EC 6.4.1.2). Catalysed by acetyl-CoA carboxylase, biotin carboxylase subunit: accC (DM51_2136), accC (DM51_3573); acetyl-CoA carboxylase carboxyl transferase subunit alpha: accA (DM51_1346); acetyl-CoA carboxylase carboxyl transferase subunit beta: accD (DM51_3413); acetyl-CoA carboxylase biotin carboxyl carrier protein: accB (DM51_2135), DM51_3572.
3-Hydroxypropionyl-CoA <=> Propenoyl-CoA. 3-Hydroxypropionyl-CoA <=> Propenoyl-CoA + H2O (R03045, EC 4.2.1.17). Catalysed by enoyl-CoA hydratase: DM51_4266.
Crotonoyl-CoA <=> (S)-3-Hydroxybutanoyl-CoA. (S)-3-Hydroxybutanoyl-CoA <=> Crotonoyl-CoA + H2O (R03026, EC 4.2.1.17). Catalysed by enoyl-CoA hydratase: DM51_4266.
(S)-3-Hydroxybutanoyl-CoA <=> Acetoacetyl-CoA. (S)-3-Hydroxybutanoyl-CoA + NAD+ <=> Acetoacetyl-CoA + NADH + H+ (R01975, EC 1.1.1.35). Catalysed by 3-hydroxyacyl-CoA dehydrogenase: DM51_1149, DM51_2828, DM51_4.
Acetoacetyl-CoA <=> Acetyl-CoA. 2 Acetyl-CoA <=> CoA + Acetoacetyl-CoA (R00238, EC 2.3.1.16, 2.3.1.9). Catalysed by acetyl-CoA C-acetyltransferase: DM51_1036, DM51_1041, DM51_1147, DM51_3077; acetyl-CoA acyltransferase: DM51_5.

Name of this pathway: Microbial metabolism in diverse environments - Burkholderia mallei FMH 23344
KEGG pathway bmaf01120
Class: Pathway map
